Pathway: Carbon metabolism - Wallemia mellicola
KEGG pathway wse01200
Organism: Wallemia mellicola (Eukaryotes > Fungi > Basidiomycetes > Wallemiomycetes)
The steps and any description are KEGG's general ones. This genome's genes are matched to them by orthology.
Only part of this genome's gene assignments is listed here.
Class: Pathway map

## Glycolysis (Embden-Meyerhof pathway), glucose => pyruvate (module M00001, complete in this genome)
Step 1: alpha-D-Glucose => alpha-D-Glucose 6-phosphate. ATP + alpha-D-Glucose <=> ADP + alpha-D-Glucose 6-phosphate (R01786, EC 2.7.1.1). Catalysed by hexokinase: WALSEDRAFT_31679, WALSEDRAFT_33852.
Step 2: alpha-D-Glucose 6-phosphate <=> D-Fructose 6-phosphate (R13199, EC 5.3.1.9). Catalysed by glucose-6-phosphate isomerase: WALSEDRAFT_53555.
Step 3: D-Fructose 6-phosphate => D-Fructose 1,6-bisphosphate. ATP + D-Fructose 6-phosphate <=> ADP + D-Fructose 1,6-bisphosphate (R00756, EC 2.7.1.11). Catalysed by 6-phosphofructokinase 1: WALSEDRAFT_34019.
Step 4: D-Fructose 1,6-bisphosphate <=> Glycerone phosphate + D-Glyceraldehyde 3-phosphate (R01068, EC 4.1.2.13). Catalysed by fructose-bisphosphate aldolase, class I: WALSEDRAFT_59667; fructose-bisphosphate aldolase, class II: WALSEDRAFT_32331.
Step 5: Glycerone phosphate <=> D-Glyceraldehyde 3-phosphate. D-Glyceraldehyde 3-phosphate <=> Glycerone phosphate (R01015, EC 5.3.1.1). Catalysed by triosephosphate isomerase (TIM): WALSEDRAFT_34131.
Step 6: D-Glyceraldehyde 3-phosphate <=> 3-Phospho-D-glyceroyl phosphate. D-Glyceraldehyde 3-phosphate + Orthophosphate + NAD+ <=> 3-Phospho-D-glyceroyl phosphate + NADH + H+ (R01061, EC 1.2.1.12). Catalysed by glyceraldehyde 3-phosphate dehydrogenase (phosphorylating): WALSEDRAFT_66127.
Step 7: 3-Phospho-D-glyceroyl phosphate <=> 3-Phospho-D-glycerate. ATP + 3-Phospho-D-glycerate <=> ADP + 3-Phospho-D-glyceroyl phosphate (R01512, EC 2.7.2.3). Catalysed by phosphoglycerate kinase: WALSEDRAFT_50099.
Step 8: 3-Phospho-D-glycerate <=> 2-Phospho-D-glycerate. 2-Phospho-D-glycerate <=> 3-Phospho-D-glycerate (R01518, EC 5.4.2.11). Catalysed by 2,3-bisphosphoglycerate-dependent phosphoglycerate mutase: WALSEDRAFT_33602; 2,3-bisphosphoglycerate-dependent phosphoglycerate mutase: WALSEDRAFT_67988.
Step 9: 2-Phospho-D-glycerate <=> Phosphoenolpyruvate. 2-Phospho-D-glycerate <=> Phosphoenolpyruvate + H2O (R00658, EC 4.2.1.11). Catalysed by enolase 1/2/3: WALSEDRAFT_35295.
Step 10: Phosphoenolpyruvate => Pyruvate. ATP + Pyruvate <=> ADP + Phosphoenolpyruvate (R00200, EC 2.7.1.40). Catalysed by pyruvate kinase: WALSEDRAFT_60282.

## Citrate cycle (TCA cycle, Krebs cycle) (module M00009, complete in this genome)
Step 1: Acetyl-CoA + Oxaloacetate <=> Citrate. Citrate + CoA <=> Acetyl-CoA + H2O + Oxaloacetate (R00351, EC 2.3.3.1). Catalysed by citrate synthase: WALSEDRAFT_34164.
Step 2: Citrate => Isocitrate. Citrate <=> cis-Aconitate + H2O (R01325, EC 4.2.1.3). Catalysed by aconitate hydratase: WALSEDRAFT_32974. Then: Isocitrate <=> cis-Aconitate + H2O (R01900, EC 4.2.1.3). Catalysed by aconitate hydratase: WALSEDRAFT_32974. Alternatively: Citrate <=> Isocitrate (R01324, EC 4.2.1.3). Catalysed by aconitate hydratase: WALSEDRAFT_32974.
Step 3: Isocitrate => 2-Oxoglutarate. Isocitrate + NADP+ <=> Oxalosuccinate + NADPH + H+ (R01899, EC 1.1.1.42). Catalysed by isocitrate dehydrogenase: WALSEDRAFT_28755. Then: Oxalosuccinate <=> 2-Oxoglutarate + CO2 (R00268, EC 1.1.1.42). Catalysed by isocitrate dehydrogenase: WALSEDRAFT_28755. Alternatively: Isocitrate + NADP+ <=> 2-Oxoglutarate + CO2 + NADPH + H+ (R00267, EC 1.1.1.42). Catalysed by isocitrate dehydrogenase: WALSEDRAFT_28755. Alternatively: Isocitrate + NAD+ <=> 2-Oxoglutarate + CO2 + NADH + H+ (R00709, EC 1.1.1.41). Catalysed by isocitrate dehydrogenase (NAD+): WALSEDRAFT_44950, WALSEDRAFT_60342.
Step 4: 2-Oxoglutarate + Enzyme N6-(lipoyl)lysine => [Dihydrolipoyllysine-residue succinyltransferase] S-succinyldihydrolipoyllysine. 2-Oxoglutarate + Thiamin diphosphate <=> 3-Carboxy-1-hydroxypropyl-ThPP + CO2 (R00621, EC 1.2.4.2). Catalysed by 2-oxoglutarate dehydrogenase E1 component: WALSEDRAFT_14640, WALSEDRAFT_22107. Then: 3-Carboxy-1-hydroxypropyl-ThPP + Enzyme N6-(lipoyl)lysine <=> [Dihydrolipoyllysine-residue succinyltransferase] S-succinyldihydrolipoyllysine + Thiamin diphosphate (R03316, EC 1.2.4.2). Catalysed by 2-oxoglutarate dehydrogenase E1 component: WALSEDRAFT_14640, WALSEDRAFT_22107. Alternatively: 2-Oxoglutarate + Enzyme N6-(lipoyl)lysine <=> [Dihydrolipoyllysine-residue succinyltransferase] S-succinyldihydrolipoyllysine + CO2 (R01700, EC 1.2.4.2). Catalysed by 2-oxoglutarate dehydrogenase E1 component: WALSEDRAFT_14640, WALSEDRAFT_22107.
Step 5: [Dihydrolipoyllysine-residue succinyltransferase] S-succinyldihydrolipoyllysine => Succinyl-CoA + Enzyme N6-(dihydrolipoyl)lysine. Succinyl-CoA + Enzyme N6-(dihydrolipoyl)lysine <=> CoA + [Dihydrolipoyllysine-residue succinyltransferase] S-succinyldihydrolipoyllysine (R02570, EC 2.3.1.61). Catalysed by 2-oxoglutarate dehydrogenase E2 component (dihydrolipoamide succinyltransferase): WALSEDRAFT_61157.
Step 6: Enzyme N6-(dihydrolipoyl)lysine => Enzyme N6-(lipoyl)lysine. Enzyme N6-(dihydrolipoyl)lysine + NAD+ <=> Enzyme N6-(lipoyl)lysine + NADH + H+ (R07618, EC 1.8.1.4). Catalysed by dihydrolipoyl dehydrogenase: WALSEDRAFT_52848.
Step 7: Succinyl-CoA <=> Succinate. GTP + Succinate + CoA <=> GDP + Orthophosphate + Succinyl-CoA (R00432, EC 6.2.1.4). Catalysed by succinyl-CoA synthetase alpha subunit: WALSEDRAFT_59125; succinyl-CoA synthetase beta subunit: WALSEDRAFT_27417. Alternatively: ITP + Succinate + CoA <=> IDP + Orthophosphate + Succinyl-CoA (R00727, EC 6.2.1.4). Catalysed by succinyl-CoA synthetase alpha subunit: WALSEDRAFT_59125; succinyl-CoA synthetase beta subunit: WALSEDRAFT_27417.
Step 8: Succinate <=> Fumarate. Quinone + Succinate <=> Hydroquinone + Fumarate (R02164, EC 1.3.5.1). Catalysed by succinate dehydrogenase (ubiquinone) flavoprotein subunit: WALSEDRAFT_31108; succinate dehydrogenase (ubiquinone) iron-sulfur subunit: WALSEDRAFT_20618; succinate dehydrogenase (ubiquinone) cytochrome b560 subunit: WALSEDRAFT_18482; succinate dehydrogenase (ubiquinone) membrane anchor subunit: WALSEDRAFT_70583.
Step 9: Fumarate <=> (S)-Malate. (S)-Malate <=> Fumarate + H2O (R01082, EC 4.2.1.2). Catalysed by fumarate hydratase, class II: WALSEDRAFT_32568.
Step 10: (S)-Malate <=> Oxaloacetate. (S)-Malate + NAD+ <=> Oxaloacetate + NADH + H+ (R00342, EC 1.1.1.37). Catalysed by malate dehydrogenase: WALSEDRAFT_31908, WALSEDRAFT_61605.

## Pentose phosphate pathway, oxidative phase, glucose-6P => ribulose-5P (module M00006, complete in this genome)
Step 1: beta-D-Glucose 6-phosphate => D-Glucono-1,5-lactone 6-phosphate. beta-D-Glucose 6-phosphate + NADP+ <=> D-Glucono-1,5-lactone 6-phosphate + NADPH + H+ (R02736, EC 1.1.1.363, 1.1.1.49). Catalysed by glucose-6-phosphate 1-dehydrogenase: WALSEDRAFT_21689. Alternatively: beta-D-Glucose 6-phosphate + NAD+ <=> D-Glucono-1,5-lactone 6-phosphate + NADH + H+ (R10907, EC 1.1.1.363). Catalysed by glucose-6-phosphate 1-dehydrogenase: WALSEDRAFT_21689.
Step 2: D-Glucono-1,5-lactone 6-phosphate => 6-Phospho-D-gluconate. D-Glucono-1,5-lactone 6-phosphate + H2O <=> 6-Phospho-D-gluconate (R02035, EC 3.1.1.31). Catalysed by 6-phosphogluconolactonase: WALSEDRAFT_60688.
Step 3: 6-Phospho-D-gluconate => D-Ribulose 5-phosphate. 6-Phospho-D-gluconate + NADP+ <=> D-Ribulose 5-phosphate + CO2 + NADPH + H+ (R01528, EC 1.1.1.44). Catalysed by 6-phosphogluconate dehydrogenase: WALSEDRAFT_33699. Alternatively: 6-Phospho-D-gluconate + NAD+ <=> D-Ribulose 5-phosphate + CO2 + NADH + H+ (R10221, EC 1.1.1.343). Catalysed by 6-phosphogluconate dehydrogenase: WALSEDRAFT_33699.

## Glyoxylate cycle (module M00012, complete in this genome)
Step 1: Acetyl-CoA + Oxaloacetate <=> Citrate. Reaction R00351 (WALSEDRAFT_34164), as in step 1 of module M00009.
Step 2: Citrate => cis-Aconitate. Reaction R01325 (WALSEDRAFT_32974), as in step 2 of module M00009.
Step 3: cis-Aconitate => Isocitrate. Reaction R01900 (WALSEDRAFT_32974), as in step 2 of module M00009.
Step 4: Isocitrate => Glyoxylate. Isocitrate <=> Succinate + Glyoxylate (R00479, EC 4.1.3.1). Catalysed by isocitrate/methylisocitrate lyase: WALSEDRAFT_26918.
Step 5: Acetyl-CoA + Glyoxylate <=> (S)-Malate. (S)-Malate + CoA <=> Acetyl-CoA + H2O + Glyoxylate (R00472, EC 2.3.3.9). Catalysed by malate synthase: WALSEDRAFT_60992.
Step 6: (S)-Malate <=> Oxaloacetate. Reaction R00342 (WALSEDRAFT_31908, WALSEDRAFT_61605), as in step 10 of module M00009.

## Glycine cleavage system (module M00621, complete in this genome)
Step 1: Glycine + Lipoylprotein <=> [Protein]-S8-aminomethyldihydrolipoyllysine + CO2 (R03425, EC 1.4.4.2). Catalysed by glycine cleavage system P protein (glycine dehydrogenase): WALSEDRAFT_30944.
Step 2: [Protein]-S8-aminomethyldihydrolipoyllysine + Tetrahydrofolate <=> Dihydrolipoylprotein + 5,10-Methylenetetrahydrofolate + Ammonia (R04125, EC 2.1.2.10). Catalysed by glycine cleavage system T protein (aminomethyltransferase): WALSEDRAFT_59699.
Step 3: Dihydrolipoylprotein => Lipoylprotein. Dihydrolipoylprotein + NAD+ <=> Lipoylprotein + NADH + H+ (R03815, EC 1.8.1.4). Catalysed by dihydrolipoyl dehydrogenase: WALSEDRAFT_52848.
Step 4: From the substrate of step 2: Glycine + Tetrahydrofolate => Ammonia + 5,10-Methylenetetrahydrofolate. Glycine + Tetrahydrofolate + NAD+ <=> 5,10-Methylenetetrahydrofolate + Ammonia + CO2 + NADH + H+ (R01221, EC 1.4.1.27). Catalysed by glycine cleavage system P protein (glycine dehydrogenase): WALSEDRAFT_30944; dihydrolipoyl dehydrogenase: WALSEDRAFT_52848; glycine cleavage system T protein (aminomethyltransferase): WALSEDRAFT_59699; glycine cleavage system H protein: WALSEDRAFT_31655.

## Pentose phosphate pathway (Pentose phosphate cycle) (module M00004, partly present)
Step 1: beta-D-Glucose 6-phosphate => D-Glucono-1,5-lactone 6-phosphate. Reaction R02736 (WALSEDRAFT_21689), as in step 1 of module M00006. Alternatively: Reaction R10907 (WALSEDRAFT_21689), as in step 1 of module M00006.
Step 2: D-Glucono-1,5-lactone 6-phosphate => 6-Phospho-D-gluconate. Reaction R02035 (WALSEDRAFT_60688), as in step 2 of module M00006.
Step 3: 6-Phospho-D-gluconate => D-Ribulose 5-phosphate. Reaction R01528 (WALSEDRAFT_33699), as in step 3 of module M00006. Alternatively: Reaction R10221 (WALSEDRAFT_33699), as in step 3 of module M00006.
Step 4: D-Ribulose 5-phosphate <=> D-Xylulose 5-phosphate (R01529, EC 5.1.3.1). Catalysed by ribulose-phosphate 3-epimerase: WALSEDRAFT_60466.
Step 5: From the product of step 3: D-Ribulose 5-phosphate <=> D-Ribose 5-phosphate. D-Ribose 5-phosphate <=> D-Ribulose 5-phosphate (R01056, EC 5.3.1.6). Catalysed by ribose 5-phosphate isomerase A: WALSEDRAFT_40968, WALSEDRAFT_60536.
Step 6: D-Ribose 5-phosphate + D-Xylulose 5-phosphate <=> Sedoheptulose 7-phosphate + D-Glyceraldehyde 3-phosphate. Reaction R01641.
Step 7: Sedoheptulose 7-phosphate + D-Glyceraldehyde 3-phosphate <=> D-Erythrose 4-phosphate + D-Fructose 6-phosphate (R08575, EC 2.2.1.2). Catalysed by transaldolase: WALSEDRAFT_22114, WALSEDRAFT_29902.
Step 8: D-Erythrose 4-phosphate + D-Xylulose 5-phosphate <=> D-Fructose 6-phosphate + D-Glyceraldehyde 3-phosphate. Reaction R01067.
Step 9: D-Fructose 6-phosphate <=> alpha-D-Glucose 6-phosphate. Reaction R13199 (WALSEDRAFT_53555), as in step 2 of module M00001.
Step 10: alpha-D-Glucose 6-phosphate <=> beta-D-Glucose 6-phosphate (R02739, EC 5.3.1.9). Catalysed by glucose-6-phosphate isomerase: WALSEDRAFT_53555.

## Reductive pentose phosphate cycle (Calvin cycle) (module M00165, partly present)
Step 1: CO2 + D-Ribulose 1,5-bisphosphate => 3-Phospho-D-glycerate. Reaction R00024.
Step 2: 3-Phospho-D-glycerate <=> 3-Phospho-D-glyceroyl phosphate. Reaction R01512 (WALSEDRAFT_50099), as in step 7 of module M00001.
Step 3: 3-Phospho-D-glyceroyl phosphate <=> D-Glyceraldehyde 3-phosphate. Reaction R01061 (WALSEDRAFT_66127), as in step 6 of module M00001.
Step 4: D-Glyceraldehyde 3-phosphate <=> Glycerone phosphate. Reaction R01015 (WALSEDRAFT_34131), as in step 5 of module M00001.
Step 5: D-Glyceraldehyde 3-phosphate + Glycerone phosphate <=> D-Fructose 1,6-bisphosphate. Reaction R01068 (WALSEDRAFT_59667, WALSEDRAFT_32331), as in step 4 of module M00001.
Step 6: D-Fructose 1,6-bisphosphate => D-Fructose 6-phosphate. D-Fructose 1,6-bisphosphate + H2O <=> D-Fructose 6-phosphate + Orthophosphate (R00762, EC 3.1.3.11). Catalysed by fructose-1,6-bisphosphatase I: FBP-1 (WALSEDRAFT_19537).
Step 7: D-Fructose 6-phosphate + D-Glyceraldehyde 3-phosphate <=> D-Erythrose 4-phosphate + D-Xylulose 5-phosphate. Reaction R01067.
Step 8: D-Erythrose 4-phosphate + Glycerone phosphate => Sedoheptulose 1,7-bisphosphate. Sedoheptulose 1,7-bisphosphate <=> Glycerone phosphate + D-Erythrose 4-phosphate (R01829, EC 4.1.2.13). Catalysed by fructose-bisphosphate aldolase, class I: WALSEDRAFT_59667; fructose-bisphosphate aldolase, class II: WALSEDRAFT_32331.
Step 9: From the product of step 7: D-Erythrose 4-phosphate + D-Fructose 6-phosphate <=> Sedoheptulose 7-phosphate + D-Glyceraldehyde 3-phosphate. Reaction R08575 (WALSEDRAFT_22114, WALSEDRAFT_29902), as in step 7 of module M00004.
Step 10: From the product of step 8: Sedoheptulose 1,7-bisphosphate => Sedoheptulose 7-phosphate. Reaction R01845.
Step 11: Sedoheptulose 7-phosphate + D-Glyceraldehyde 3-phosphate <=> D-Ribose 5-phosphate + D-Xylulose 5-phosphate. Reaction R01641.
Step 12: D-Ribose 5-phosphate <=> D-Ribulose 5-phosphate. Reaction R01056 (WALSEDRAFT_40968, WALSEDRAFT_60536), as in step 5 of module M00004.
Step 13: From the product of step 11: D-Xylulose 5-phosphate <=> D-Ribulose 5-phosphate. Reaction R01529 (WALSEDRAFT_60466), as in step 4 of module M00004.
Step 14: D-Ribulose 5-phosphate => D-Ribulose 1,5-bisphosphate. Reaction R01523.

## Photorespiration (module M00532, partly present)
Step 1: D-Ribulose 1,5-bisphosphate => 2-Phosphoglycolate + 3-Phospho-D-glycerate. Reaction R03140.
Step 2: 2-Phosphoglycolate => Glycolate. Reaction R01334.
Step 3: Glycolate + Oxygen <=> Glyoxylate + Hydrogen peroxide (R00475, EC 1.1.3.15). Catalysed by (S)-2-hydroxy-acid oxidase: WALSEDRAFT_59627.
Step 4: Hydrogen peroxide => Oxygen. 2 Hydrogen peroxide <=> Oxygen + 2 H2O (R00009, EC 1.11.1.6). Catalysed by catalase: WALSEDRAFT_65849.
Step 5: From the product of step 3: Glyoxylate + L-Glutamate => 2-Oxoglutarate + Glycine. Glycine + 2-Oxoglutarate <=> Glyoxylate + L-Glutamate (R00372, EC 2.6.1.44). Catalysed by alanine-glyoxylate transaminase / serine-glyoxylate transaminase / serine-pyruvate transaminase: WALSEDRAFT_26864.
  Alternative to step 5: Glyoxylate => Glycine. L-Alanine + Glyoxylate <=> Pyruvate + Glycine (R00369, EC 2.6.1.44). Catalysed by alanine-glyoxylate transaminase / serine-glyoxylate transaminase / serine-pyruvate transaminase: WALSEDRAFT_26864.
Step 6: Glycine => L-Serine. 5,10-Methylenetetrahydrofolate + Glycine + H2O <=> Tetrahydrofolate + L-Serine (R00945, EC 2.1.2.1). Catalysed by glycine hydroxymethyltransferase: WALSEDRAFT_33391.
Step 7: L-Serine + Glyoxylate <=> Hydroxypyruvate + Glycine (R00588, EC 2.6.1.45). Catalysed by alanine-glyoxylate transaminase / serine-glyoxylate transaminase / serine-pyruvate transaminase: WALSEDRAFT_26864.
Step 8: Hydroxypyruvate => D-Glycerate. Reaction R01388 or R01392.
Step 9: D-Glycerate => 3-Phospho-D-glycerate. ATP + D-Glycerate <=> ADP + 3-Phospho-D-glycerate (R01514, EC 2.7.1.31). Catalysed by D-glycerate 3-kinase: WALSEDRAFT_36041.
Step 10: From the product of step 7: Glycine => Ammonia. Reaction R01221 (WALSEDRAFT_30944, WALSEDRAFT_52848, WALSEDRAFT_59699, WALSEDRAFT_31655), as in step 4 of module M00621.

## Malonate semialdehyde pathway, propanoyl-CoA => acetyl-CoA (module M00013, partly present)
Step 1: Propanoyl-CoA => Propenoyl-CoA. Reaction R04432 or R12356.
Step 2: Propenoyl-CoA => 3-Hydroxypropionyl-CoA. 3-Hydroxypropionyl-CoA <=> Propenoyl-CoA + H2O (R03045, EC 4.2.1.-). Catalysed by multifunctional beta-oxidation protein: WALSEDRAFT_31106.
Step 3: 3-Hydroxypropionyl-CoA => 3-Hydroxypropanoate. 3-Hydroxypropanoate + CoA <=> 3-Hydroxypropionyl-CoA + H2O (R03158, EC 3.1.2.4). Catalysed by 3-hydroxyisobutyryl-CoA hydrolase: WALSEDRAFT_31449.
Step 4: 3-Hydroxypropanoate => 3-Oxopropanoate. Reaction R01608.
Step 5: 3-Oxopropanoate => Acetyl-CoA. 3-Oxopropanoate + CoA + NAD+ <=> Acetyl-CoA + CO2 + NADH + H+ (R00705, EC 1.2.1.18, 1.2.1.27). Catalysed by malonate-semialdehyde dehydrogenase (acetylating) / methylmalonate-semialdehyde dehydrogenase: WALSEDRAFT_38232. Alternatively: 3-Oxopropanoate + CoA + NADP+ <=> Acetyl-CoA + CO2 + NADPH + H+ (R00706, EC 1.2.1.18). Catalysed by malonate-semialdehyde dehydrogenase (acetylating) / methylmalonate-semialdehyde dehydrogenase: WALSEDRAFT_38232.

## Serine biosynthesis, glycerate-3P => serine (module M00020, partly present)
Step 1: 3-Phospho-D-glycerate => 3-Phosphonooxypyruvate. 3-Phospho-D-glycerate + NAD+ <=> 3-Phosphonooxypyruvate + NADH + H+ (R01513, EC 1.1.1.95). Catalysed by D-3-phosphoglycerate dehydrogenase / 2-oxoglutarate reductase: WALSEDRAFT_59353.
Step 2: 3-Phosphonooxypyruvate => O-Phospho-L-serine. O-Phospho-L-serine + 2-Oxoglutarate <=> 3-Phosphonooxypyruvate + L-Glutamate (R04173, EC 2.6.1.52). Catalysed by phosphoserine aminotransferase: WALSEDRAFT_60686.
Step 3: O-Phospho-L-serine => L-Serine. Reaction R00582.

## C4-dicarboxylic acid cycle, phosphoenolpyruvate carboxykinase type (module M00170, partly present)
Step 1: Phosphoenolpyruvate => Oxaloacetate. Reaction R00345.
Step 2: Oxaloacetate <=> L-Aspartate. L-Aspartate + 2-Oxoglutarate <=> Oxaloacetate + L-Glutamate (R00355, EC 2.6.1.1). Catalysed by aspartate aminotransferase, cytoplasmic: WALSEDRAFT_33463.
Step 3: L-Aspartate <=> Oxaloacetate. Reaction R00355 (WALSEDRAFT_33463), as in step 2 of module M00170.
Step 4: Oxaloacetate => Phosphoenolpyruvate. ATP + Oxaloacetate <=> ADP + Phosphoenolpyruvate + CO2 (R00341, EC 4.1.1.49). Catalysed by phosphoenolpyruvate carboxykinase (ATP): PCK1 (WALSEDRAFT_50158).

## Further reactions
  Acetoacetyl-CoA <=> Acetyl-CoA. 2 Acetyl-CoA <=> CoA + Acetoacetyl-CoA (R00238, EC 2.3.1.9). Catalysed by acetyl-CoA C-acetyltransferase: WALSEDRAFT_32865.
  Pyruvate => Oxaloacetate. ATP + Pyruvate + HCO3- <=> ADP + Orthophosphate + Oxaloacetate (R00344, EC 6.4.1.1). Catalysed by pyruvate carboxylase: WALSEDRAFT_27737.
  (S)-Malate <=> Pyruvate. (S)-Malate + NAD+ <=> Pyruvate + CO2 + NADH + H+ (R00214, EC 1.1.1.38). Catalysed by malate dehydrogenase (oxaloacetate-decarboxylating): WALSEDRAFT_59112.
  Pyruvate <=> L-Alanine. L-Alanine + 2-Oxoglutarate <=> Pyruvate + L-Glutamate (R00258, EC 2.6.1.2). Catalysed by alanine transaminase: WALSEDRAFT_59783.
  Acetate <=> Acetyl phosphate. ATP + Acetate <=> ADP + Acetyl phosphate (R00315, EC 2.7.2.1). Catalysed by acetate kinase: WALSEDRAFT_54863.
  Acetate => Acetyl-CoA. ATP + Acetate + CoA <=> AMP + Diphosphate + Acetyl-CoA (R00235, EC 6.2.1.1). Catalysed by acetyl-CoA synthetase: WALSEDRAFT_16000.
  Glycerone => Glycerone phosphate. ATP + Glycerone <=> ADP + Glycerone phosphate (R01011, EC 2.7.1.29). Catalysed by triose/dihydroxyacetone kinase / FAD-AMP lyase (cyclizing): DAK-1 (WALSEDRAFT_32383), DAK-1 (WALSEDRAFT_53995).
  (S)-Malate <=> Pyruvate + CO2. (S)-Malate + NADP+ <=> Pyruvate + CO2 + NADPH + H+ (R00216, EC 1.1.1.40). Catalysed by malate dehydrogenase (oxaloacetate-decarboxylating)(NADP+): WALSEDRAFT_59083.
  O-Acetyl-L-serine + Hydrogen sulfide => L-Cysteine. O-Acetyl-L-serine + Hydrogen sulfide <=> L-Cysteine + Acetate (R00897, EC 2.5.1.47). Catalysed by cysteine synthase: WALSEDRAFT_55113, WALSEDRAFT_69075.
  D-Ribose 5-phosphate <=> 5-Phospho-alpha-D-ribose 1-diphosphate. ATP + D-Ribose 5-phosphate <=> AMP + 5-Phospho-alpha-D-ribose 1-diphosphate (R01049, EC 2.7.6.1). Catalysed by ribose-phosphate pyrophosphokinase: WALSEDRAFT_43822, WALSEDRAFT_59546.
  Pyruvate => Acetyl-CoA. Pyruvate + CoA + NAD+ <=> Acetyl-CoA + CO2 + NADH + H+ (R00209, EC 1.2.1.104). Catalysed by pyruvate dehydrogenase E1 component subunit alpha: WALSEDRAFT_34037; pyruvate dehydrogenase E1 component subunit beta: WALSEDRAFT_55539; dihydrolipoyl dehydrogenase: WALSEDRAFT_52848; pyruvate dehydrogenase E2 component (dihydrolipoyllysine-residue acetyltransferase): WALSEDRAFT_59671.
  2-Oxoglutarate => Succinyl-CoA. 2-Oxoglutarate + CoA + NAD+ <=> Succinyl-CoA + CO2 + NADH + H+ (R08549, EC 1.2.1.105). Catalysed by 2-oxoglutarate dehydrogenase E1 component: WALSEDRAFT_14640, WALSEDRAFT_22107; dihydrolipoyl dehydrogenase: WALSEDRAFT_52848; 2-oxoglutarate dehydrogenase E2 component (dihydrolipoamide succinyltransferase): WALSEDRAFT_61157.
  alpha-D-Glucose 6-phosphate <=> beta-D-Fructose 6-phosphate (R02740, EC 5.3.1.9). Catalysed by glucose-6-phosphate isomerase: WALSEDRAFT_53555.
  L-Serine => Ammonia + Pyruvate. L-Serine <=> Pyruvate + Ammonia (R00220, EC 4.3.1.19). Catalysed by threonine dehydratase: WALSEDRAFT_68735.
  Formate => CO2. Formate + NAD+ <=> H+ + CO2 + NADH (R00519, EC 1.17.1.9). Catalysed by formate dehydrogenase: WALSEDRAFT_15286.
  D-Gluconic acid => 6-Phospho-D-gluconate. ATP + D-Gluconic acid <=> ADP + 6-Phospho-D-gluconate (R01737, EC 2.7.1.12). Catalysed by gluconokinase: WALSEDRAFT_61145.
  Formaldehyde => Formate. S-Formylglutathione + H2O <=> Formate + Glutathione (R00527, EC 3.1.2.12). Catalysed by S-formylglutathione hydrolase: WALSEDRAFT_62254.
  Formaldehyde => Formate. S-(Hydroxymethyl)glutathione + NAD+ <=> S-Formylglutathione + NADH + H+ (R06983, EC 1.1.1.284). Catalysed by S-(hydroxymethyl)glutathione dehydrogenase / alcohol dehydrogenase: WALSEDRAFT_61422.
  D-Glucono-1,5-lactone => D-Gluconic acid. D-Glucono-1,5-lactone + H2O <=> D-Gluconic acid (R01519, EC 3.1.1.17). Catalysed by gluconolactonase: WALSEDRAFT_31518.

## Modules complete in this genome
  Citrate cycle, first carbon oxidation, oxaloacetate => 2-oxoglutarate (M00010)
  Citrate cycle, second carbon oxidation, 2-oxoglutarate => oxaloacetate (M00011)
  Glyoxylate cycle (M00012)
  Glycolysis, core module involving three-carbon compounds (M00002)
  PRPP biosynthesis, ribose-5P => PRPP (M00005)
  Pentose phosphate pathway, oxidative phase, glucose-6P => ribulose-5P (M00006)
  Glycolysis (Embden-Meyerhof pathway), glucose => pyruvate (M00001)
  Citrate cycle (TCA cycle, Krebs cycle) (M00009)
  Glycine cleavage system (M00621)
  Pyruvate oxidation, pyruvate => acetyl-CoA (M00307)
